Butanoate metabolism in Lentilactobacillus parabuchneri
Subsystem of Lactobacillus parabuchneri strain IPLA 11122 (Tjmoutinho/Lactobacillus), a genome-scale metabolic model of Lentilactobacillus parabuchneri. It holds 3 reactions and 2 genes.
The model file names no subsystems; reactions are grouped by the subsystem or pathway that their identifiers have in BiGG, VMH, KEGG or MetaCyc, so a group may be only a fragment of its pathway.

- NAD + BDOH ⇌ NADH + H+ + ACTN in the cytosol. (R,R)-Butane-2,3-diol:NAD+ oxidoreductase (EC 1.1.1.4), encoded by 152331_._14_._peg_._1812.
- ACTN ⇌ (S)-Acetoin in the cytosol. (R)-Acetoin racemase (EC 5.1.2.4), encoded by 152331_._14_._peg_._2193.
- NAD + ACTN ⇌ NADH + H+ + DTYL in the cytosol. Acetoin:NAD+ oxidoreductase (EC 1.1.1.-, 1.1.1.304, 1.1.1.5), encoded by 152331_._14_._peg_._1812.

Genes: 152331_._14_._peg_._1812, 152331_._14_._peg_._2193